AGORA2 Bacillus amyloliquefaciens TA208: genome-scale metabolic model of Bacillus amyloliquefaciens TA208 (version 2.01)
AGORA2 reconstructs the metabolism of human-associated microbes: drafts from KBase/ModelSEED refined with the DEMETER pipeline (Heinken et al. 2023, PMID 36658342).

The model has 1511 reactions, 1278 metabolites and 954 genes. Metabolites by compartment: cytosol 1109, extracellular space 169.

Subsystems (reactions, genes):
- Transport, extracellular: 182, 155
- Glycerophospholipid metabolism: 181, 30
- Exchange/demand reaction: 181, 117
- Fatty acid synthesis: 144, 23
- Cell wall biosynthesis: 74, 34
- Nucleotide interconversion: 55, 38
- Valine, leucine, and isoleucine metabolism: 40, 33
- Glycolysis/gluconeogenesis: 33, 38
- Methionine and cysteine metabolism: 28, 24
- Arginine and proline metabolism: 27, 32
- Pentose phosphate pathway: 25, 20
- Glycine, serine, alanine, and threonine metabolism: 23, 24
- Pyrimidine synthesis: 23, 18
- Folate metabolism: 22, 16
- Reactions with no subsystem: 22, 34
- Starch and sucrose metabolism: 20, 7
- Peptide metabolism: 18, 4
- Ubiquinone and other terpenoid-quinone biosynthesis: 18, 8
- Histidine metabolism: 18, 19
- Citric acid cycle: 17, 15
- Terpenoid backbone biosynthesis: 17, 10
- Pyruvate metabolism: 15, 22
- NAD metabolism: 15, 13
- Butanoate metabolism: 13, 17
- Aminosugar metabolism: 13, 13
- Pyrimidine catabolism: 13, 8
- Purine synthesis: 12, 13
- Thiamine metabolism: 12, 14
- Vitamin B12 metabolism: 11, 4
- Vitamin B2 metabolism: 11, 12
- Phenylalanine metabolism: 11, 12
- Glyoxylate and dicarboxylate metabolism: 11, 14
- Purine catabolism: 10, 13
- CoA synthesis: 10, 11
- Heme synthesis: 10, 11
- Inositol phosphate metabolism: 9, 7
- Propanoate metabolism: 9, 14
- Glutamate metabolism: 9, 13
- Tryptophan metabolism: 9, 10
- Alanine and aspartate metabolism: 9, 14
- Fructose and mannose metabolism: 9, 12
- Fatty acid oxidation: 8, 11
- Pentose and glucuronate interconversions: 7, 7
- Drug metabolism: 7, 6
- Lysine metabolism: 7, 6
- Urea cycle: 7, 8
- Galactose metabolism: 6, 7
- Unassigned: 6, 5
- Tyrosine metabolism: 5, 10
- Biotin metabolism: 5, 7
- Plant polysaccharide degradation: 5, 4
- Naphthalene degradation: 5, 4
- Vitamin B6 metabolism: 4, 5
- Glutathione metabolism: 4, 6
- Beta-alanine metabolism: 4, 4
- Nucleotide salvage pathway: 4, 4
- Cholesterol metabolism: 4, 4
- Sulfur metabolism: 4, 8
- Tetrahydrobiopterin metabolism: 3, 5
- ROS detoxification: 3, 10
- Polycyclic aromatic hydrocarbon degradation: 2, 1
- Aminobenzoate degradation: 2, 2
- Methane metabolism: 2, 2
- Others: 2, 2
- Nucleotide sugar metabolism: 2, 3
- tRNA Charging: 2, 2
- Squalene and cholesterol synthesis: 2, 2
- Nitrogen metabolism: 2, 2
- Benzoate degradation: 1, 1
- Carbon fixation pathways in prokaryotes: 1, 3
- Ascorbate and aldarate metabolism: 1, 1
- Miscellaneous: 1, 2
- Oxidative phosphorylation: 1, 1
- Lipoate metabolism: 1, 1
- Biosynthesis of siderophore group nonribosomal peptides: 1, 1
- Lipopolysaccharide biosynthesis: 1, 2